One subsystem of NT5001 (franciscozorrilla/melanie_screen_GEMs), a genome-scale metabolic model of an organism or community that the file does not name: 9 reactions and 14 genes.
The model file names no subsystems; reactions are grouped by the subsystem or pathway that their identifiers have in BiGG, VMH, KEGG or MetaCyc, so a group may be only a fragment of its pathway.

- L-Alanine <-> D-Alanine in the cytosol. Alanine racemase (EC 5.1.1.1), encoded by NZ_AP025240_1_1748.
- 2-Oxoglutarate + L-Alanine <-> L-Glutamate + Pyruvate in the cytosol. L-alanine transaminase (EC 2.6.1.2), encoded by NZ_AP025240_1_2261 or NZ_AP025240_1_3834.
- 2-Oxoglutarate + L-Aspartate <-> L-Glutamate + Oxaloacetate in the cytosol. Aspartate transaminase (EC 2.6.1.1), encoded by NZ_AP025240_1_144 or NZ_AP025240_1_2058 or NZ_AP025240_1_2261 or NZ_AP025240_1_3136 or NZ_AP025240_1_3834 or NZ_AP025240_1_3981.
- L-Asparagine + H2O -> L-Aspartate + Ammonium in the periplasm. L-asparaginase (EC 3.5.1.38), encoded by NZ_AP025240_1_2793 or NZ_AP025240_1_4049.
- L-Asparagine + H2O -> L-Aspartate + Ammonium in the cytosol. L-asparaginase (EC 3.5.1.38), encoded by NZ_AP025240_1_190 or NZ_AP025240_1_2793 or NZ_AP025240_1_4049.
- L-Aspartate + ATP + L-Glutamine + H2O -> AMP + L-Asparagine + L-Glutamate + H+ + Diphosphate in the cytosol. Asparagine synthase (glutamine-hydrolysing) (EC 6.3.5.4), encoded by NZ_AP025240_1_3989.
- L-Aspartate + ATP + Ammonium -> AMP + L-Asparagine + H+ + Diphosphate in the cytosol. Asparagine synthetase (EC 6.3.1.1), encoded by NZ_AP025240_1_4096.
- L-Aspartate + H2O + O2 -> Hydrogen peroxide + Ammonium + Oxaloacetate in the cytosol. L-aspartate oxidase (EC 1.4.3.2), encoded by NZ_AP025240_1_1214.
- L-Aspartate -> Fumarate + Ammonium in the cytosol. L-aspartase (EC 4.3.1.1), encoded by NZ_AP025240_1_3848.

Subsystem: Alanine and Aspartate Metabolism